# Fatty acid metabolism - Xenopus laevis (African clawed frog) (part 2 of 2)
KEGG pathway xla01212
Organism: Xenopus laevis (African clawed frog) (Eukaryotes > Animals > Amphibians > Anura)
Derived from the reference map by orthology, which does not show that the pathway is active here.

beta-Oxidation (module M00087, complete in this genome):
Step 25: Butanoyl-CoA <=> Crotonoyl-CoA. Butanoyl-CoA + FAD <=> FADH2 + Crotonoyl-CoA (R01175, EC 1.3.3.6, 1.3.8.1, 1.3.8.7). Catalysed by acyl-CoA oxidase: acox3.L, acox1.S, acox1.L; butyryl-CoA dehydrogenase: acads.L; acyl-CoA dehydrogenase: acadm.L, acadm.S; short-chain 2-methylacyl-CoA dehydrogenase: acadsb.L.
Step 26: Crotonoyl-CoA <=> (S)-3-Hydroxybutanoyl-CoA. (S)-3-Hydroxybutanoyl-CoA <=> Crotonoyl-CoA + H2O (R03026, EC 4.2.1.17). Catalysed by enoyl-CoA hydratase: echs1.L; enoyl-CoA hydratase / 3-hydroxyacyl-CoA dehydrogenase / 3,2-trans-enoyl-CoA isomerase: ehhadh.S; enoyl-CoA hydratase / long-chain 3-hydroxyacyl-CoA dehydrogenase: hadha.L, hadha.S.
Step 27: (S)-3-Hydroxybutanoyl-CoA <=> Acetoacetyl-CoA. (S)-3-Hydroxybutanoyl-CoA + NAD+ <=> Acetoacetyl-CoA + NADH + H+ (R01975, EC 1.1.1.35). Catalysed by 3-hydroxyacyl-CoA dehydrogenase: hadh.L; enoyl-CoA hydratase / 3-hydroxyacyl-CoA dehydrogenase / 3,2-trans-enoyl-CoA isomerase: ehhadh.S.
Step 28: Acetoacetyl-CoA <=> Acetyl-CoA. 2 Acetyl-CoA <=> CoA + Acetoacetyl-CoA (R00238, EC 2.3.1.16, 2.3.1.9). Catalysed by acetyl-CoA C-acetyltransferase: acat2.L, MGC81403, acat1.L, acat1.S; acetyl-CoA acyltransferase 2: acaa2.S, acaa2.L; acetyl-CoA acyltransferase: hadhb.L, hadhb.S; acetyl-CoA acyltransferase 1: acaa1.L.

Fatty acid elongation in mitochondria (module M00085, complete in this genome):
Step 1: Acyl-CoA + Acetyl-CoA => 3-Oxoacyl-CoA. Acyl-CoA + Acetyl-CoA <=> CoA + 3-Oxoacyl-CoA (R00391, EC 2.3.1.16). Catalysed by acetyl-CoA acyltransferase 2: acaa2.S, acaa2.L; acetyl-CoA acyltransferase: hadhb.L, hadhb.S.
Step 2: 3-Oxoacyl-CoA => (3S)-3-Hydroxyacyl-CoA. (3S)-3-Hydroxyacyl-CoA + NAD+ <=> 3-Oxoacyl-CoA + NADH + H+ (R01778, EC 1.1.1.211, 1.1.1.35). Catalysed by 3-hydroxyacyl-CoA dehydrogenase: hadh.L; enoyl-CoA hydratase / long-chain 3-hydroxyacyl-CoA dehydrogenase: hadha.L, hadha.S.
Step 3: (3S)-3-Hydroxyacyl-CoA => trans-2,3-Dehydroacyl-CoA. (3S)-3-Hydroxyacyl-CoA <=> trans-2,3-Dehydroacyl-CoA + H2O (R02685, EC 4.2.1.17). Catalysed by enoyl-CoA hydratase: echs1.L; enoyl-CoA hydratase / long-chain 3-hydroxyacyl-CoA dehydrogenase: hadha.L, hadha.S.
Step 4: trans-2,3-Dehydroacyl-CoA => Acyl-CoA. Acyl-CoA + NADP+ <=> trans-2,3-Dehydroacyl-CoA + NADPH + H+ (R07162, EC 1.3.1.38). Catalysed by mitochondrial enoyl-[acyl-carrier protein] reductase / trans-2-enoyl-CoA reductase: mecr.S, mecr.L, XB5816429.L.
Step 5: From the substrate of step 1: Butanoyl-CoA + Acetyl-CoA <=> 3-Oxohexanoyl-CoA. Reaction R01177 (acat2.L, MGC81403, acat1.L, acat1.S, acaa2.S, acaa2.L, hadhb.L, hadhb.S, acaa1.L), as in step 24 of module M00087.
Step 6: 3-Oxohexanoyl-CoA <=> (S)-Hydroxyhexanoyl-CoA. Reaction R04748 (hadh.L, ehhadh.S, hadha.L, hadha.S), as in step 23 of module M00087.
Step 7: (S)-Hydroxyhexanoyl-CoA <=> trans-Hex-2-enoyl-CoA. Reaction R04749 (echs1.L, ehhadh.S, hadha.L, hadha.S), as in step 22 of module M00087.
Step 8: trans-Hex-2-enoyl-CoA => Hexanoyl-CoA. trans-Hex-2-enoyl-CoA + NADPH + H+ <=> Hexanoyl-CoA + NADP+ (R06985, EC 1.3.1.38). Catalysed by mitochondrial enoyl-[acyl-carrier protein] reductase / trans-2-enoyl-CoA reductase: mecr.S, mecr.L, XB5816429.L.
Step 9: Hexanoyl-CoA + Acetyl-CoA <=> 3-Oxooctanoyl-CoA. Reaction R04747 (acaa2.S, acaa2.L, hadhb.L, hadhb.S, acaa1.L), as in step 20 of module M00087.
Step 10: 3-Oxooctanoyl-CoA <=> (S)-3-Hydroxyoctanoyl-CoA. Reaction R04745 (hadh.L, ehhadh.S, hadha.L, hadha.S), as in step 19 of module M00087.
Step 11: (S)-3-Hydroxyoctanoyl-CoA <=> trans-Oct-2-enoyl-CoA. Reaction R04746 (echs1.L, ehhadh.S, hadha.L, hadha.S), as in step 18 of module M00087.
Step 12: trans-Oct-2-enoyl-CoA => Octanoyl-CoA. Octanoyl-CoA + NADP+ <=> trans-Oct-2-enoyl-CoA + NADPH + H+ (R03776, EC 1.3.1.38). Catalysed by mitochondrial enoyl-[acyl-carrier protein] reductase / trans-2-enoyl-CoA reductase: mecr.S, mecr.L, XB5816429.L.
Step 13: Octanoyl-CoA + Acetyl-CoA <=> 3-Oxodecanoyl-CoA. Reaction R03778 (acaa2.S, acaa2.L, hadhb.L, hadhb.S, acaa1.L), as in step 16 of module M00087.
Step 14: 3-Oxodecanoyl-CoA <=> (S)-Hydroxydecanoyl-CoA. Reaction R04743 (hadh.L, ehhadh.S, hadha.L, hadha.S), as in step 15 of module M00087.
Step 15: (S)-Hydroxydecanoyl-CoA <=> trans-Dec-2-enoyl-CoA. Reaction R04744 (echs1.L, ehhadh.S, hadha.L, hadha.S), as in step 14 of module M00087.
Step 16: trans-Dec-2-enoyl-CoA => Decanoyl-CoA. Decanoyl-CoA + NADP+ <=> trans-Dec-2-enoyl-CoA + NADPH + H+ (R04753, EC 1.3.1.38). Catalysed by mitochondrial enoyl-[acyl-carrier protein] reductase / trans-2-enoyl-CoA reductase: mecr.S, mecr.L, XB5816429.L.
Step 17: Decanoyl-CoA + Acetyl-CoA <=> 3-Oxododecanoyl-CoA. Reaction R04742 (acaa2.S, acaa2.L, hadhb.L, hadhb.S, acaa1.L), as in step 12 of module M00087.
Step 18: 3-Oxododecanoyl-CoA <=> (S)-3-Hydroxydodecanoyl-CoA. Reaction R04741 (hadh.L, ehhadh.S, hadha.L, hadha.S), as in step 11 of module M00087.
Step 19: (S)-3-Hydroxydodecanoyl-CoA <=> 2-trans-Dodecenoyl-CoA. Reaction R04170 (echs1.L, ehhadh.S, hadha.L, hadha.S), as in step 10 of module M00087.
Step 20: 2-trans-Dodecenoyl-CoA => Lauroyl-CoA. Lauroyl-CoA + NADP+ <=> 2-trans-Dodecenoyl-CoA + NADPH + H+ (R03856, EC 1.3.1.38). Catalysed by mitochondrial enoyl-[acyl-carrier protein] reductase / trans-2-enoyl-CoA reductase: mecr.S, mecr.L, XB5816429.L.
Step 21: Lauroyl-CoA + Acetyl-CoA <=> 3-Oxotetradecanoyl-CoA. Reaction R03858 (acaa2.S, acaa2.L, hadhb.L, hadhb.S, acaa1.L), as in step 8 of module M00087.
Step 22: 3-Oxotetradecanoyl-CoA <=> (S)-3-Hydroxytetradecanoyl-CoA. Reaction R04739 (hadh.L, ehhadh.S, hadha.L, hadha.S), as in step 7 of module M00087.
Step 23: (S)-3-Hydroxytetradecanoyl-CoA <=> trans-Tetradec-2-enoyl-CoA. Reaction R04740 (echs1.L, ehhadh.S, hadha.L, hadha.S), as in step 6 of module M00087.
Step 24: trans-Tetradec-2-enoyl-CoA => Tetradecanoyl-CoA. Tetradecanoyl-CoA + NADP+ <=> trans-Tetradec-2-enoyl-CoA + NADPH + H+ (R03989, EC 1.3.1.38). Catalysed by mitochondrial enoyl-[acyl-carrier protein] reductase / trans-2-enoyl-CoA reductase: mecr.S, mecr.L, XB5816429.L.
Step 25: Tetradecanoyl-CoA + Acetyl-CoA <=> 3-Oxopalmitoyl-CoA. Reaction R03991 (acaa2.S, acaa2.L, hadhb.L, hadhb.S, acaa1.L), as in step 4 of module M00087.
Step 26: 3-Oxopalmitoyl-CoA <=> (S)-3-Hydroxyhexadecanoyl-CoA. Reaction R04737 (hadh.L, ehhadh.S, hadha.L, hadha.S), as in step 3 of module M00087.
Step 27: (S)-3-Hydroxyhexadecanoyl-CoA <=> trans-Hexadec-2-enoyl-CoA. Reaction R04738 (echs1.L, ehhadh.S, hadha.L, hadha.S), as in step 2 of module M00087.
Step 28: trans-Hexadec-2-enoyl-CoA => Palmitoyl-CoA. Palmitoyl-CoA + NADP+ <=> trans-Hexadec-2-enoyl-CoA + NADPH + H+ (R01278, EC 1.3.1.38). Catalysed by mitochondrial enoyl-[acyl-carrier protein] reductase / trans-2-enoyl-CoA reductase: mecr.S, mecr.L, XB5816429.L.

beta-Oxidation, peroxisome, VLCFA (module M00861, complete in this genome):
Step 1: (6Z,9Z,12Z,15Z,18Z,21Z)-Tetracosahexaenoyl-CoA => (2E,6Z,9Z,12Z,15Z,18Z,21Z)-Tetracosaheptaenoyl-CoA. (6Z,9Z,12Z,15Z,18Z,21Z)-Tetracosahexaenoyl-CoA + Oxygen <=> (2E,6Z,9Z,12Z,15Z,18Z,21Z)-Tetracosaheptaenoyl-CoA + Hydrogen peroxide (R07934, EC 1.3.3.6). Catalysed by acyl-CoA oxidase: acox3.L, acox1.S, acox1.L.
Step 2: (2E,6Z,9Z,12Z,15Z,18Z,21Z)-Tetracosaheptaenoyl-CoA => (3R,6Z,9Z,12Z,15Z,18Z,21Z)-3-Hydroxytetracosahexaenoyl-CoA. (3R,6Z,9Z,12Z,15Z,18Z,21Z)-3-Hydroxytetracosahexaenoyl-CoA <=> (2E,6Z,9Z,12Z,15Z,18Z,21Z)-Tetracosaheptaenoyl-CoA + H2O (R07935, EC 4.2.1.119). Catalysed by (3R)-3-hydroxyacyl-CoA dehydrogenase / 3a,7a,12a-trihydroxy-5b-cholest-24-enoyl-CoA hydratase / enoyl-CoA hydratase 2: hsd17b4.L (444492).
Step 3: (3R,6Z,9Z,12Z,15Z,18Z,21Z)-3-Hydroxytetracosahexaenoyl-CoA => (6Z,9Z,12Z,15Z,18Z,21Z)-3-Oxotetracosahexaenoyl-CoA. (3R,6Z,9Z,12Z,15Z,18Z,21Z)-3-Hydroxytetracosahexaenoyl-CoA + NAD+ <=> (6Z,9Z,12Z,15Z,18Z,21Z)-3-Oxotetracosahexaenoyl-CoA + NADH + H+ (R07936, EC 1.1.1.-). Catalysed by (3R)-3-hydroxyacyl-CoA dehydrogenase / 3a,7a,12a-trihydroxy-5b-cholest-24-enoyl-CoA hydratase / enoyl-CoA hydratase 2: hsd17b4.L.
Step 4: (6Z,9Z,12Z,15Z,18Z,21Z)-3-Oxotetracosahexaenoyl-CoA => (4Z,7Z,10Z,13Z,16Z,19Z)-Docosahexaenoyl-CoA. (4Z,7Z,10Z,13Z,16Z,19Z)-Docosahexaenoyl-CoA + Acetyl-CoA <=> CoA + (6Z,9Z,12Z,15Z,18Z,21Z)-3-Oxotetracosahexaenoyl-CoA (R07937, EC 2.3.1.16, 2.3.1.176). Catalysed by acetyl-CoA acyltransferase 1: acaa1.L; sterol carrier protein 2: scp2.L (494715).
Step 5: New starting compound: (6Z,9Z,12Z,15Z,18Z)-Tetracosapentaenoyl-CoA => (2E,6Z,9Z,12Z,15Z,18Z)-Tetracosahexaenoyl-CoA. (6Z,9Z,12Z,15Z,18Z)-Tetracosapentaenoyl-CoA + Oxygen <=> (2E,6Z,9Z,12Z,15Z,18Z)-Tetracosahexaenoyl-CoA + Hydrogen peroxide (R07950, EC 1.3.3.6). Catalysed by acyl-CoA oxidase: acox3.L, acox1.S, acox1.L.
Step 6: (2E,6Z,9Z,12Z,15Z,18Z)-Tetracosahexaenoyl-CoA => (3R,6Z,9Z,12Z,15Z,18Z)-3-Hydroxytetracosapentaenoyl-CoA. (3R,6Z,9Z,12Z,15Z,18Z)-3-Hydroxytetracosapentaenoyl-CoA <=> (2E,6Z,9Z,12Z,15Z,18Z)-Tetracosahexaenoyl-CoA + H2O (R07951, EC 4.2.1.119). Catalysed by (3R)-3-hydroxyacyl-CoA dehydrogenase / 3a,7a,12a-trihydroxy-5b-cholest-24-enoyl-CoA hydratase / enoyl-CoA hydratase 2: hsd17b4.L.
Step 7: (3R,6Z,9Z,12Z,15Z,18Z)-3-Hydroxytetracosapentaenoyl-CoA => (6Z,9Z,12Z,15Z,18Z)-3-Oxotetracosapentaenoyl-CoA. (3R,6Z,9Z,12Z,15Z,18Z)-3-Hydroxytetracosapentaenoyl-CoA + NAD+ <=> (6Z,9Z,12Z,15Z,18Z)-3-Oxotetracosapentaenoyl-CoA + NADH + H+ (R07952, EC 1.1.1.-). Catalysed by (3R)-3-hydroxyacyl-CoA dehydrogenase / 3a,7a,12a-trihydroxy-5b-cholest-24-enoyl-CoA hydratase / enoyl-CoA hydratase 2: hsd17b4.L.
Step 8: (6Z,9Z,12Z,15Z,18Z)-3-Oxotetracosapentaenoyl-CoA => (4Z,7Z,10Z,13Z,16Z)-Docosapentaenoyl-CoA. (4Z,7Z,10Z,13Z,16Z)-Docosapentaenoyl-CoA + Acetyl-CoA <=> CoA + (6Z,9Z,12Z,15Z,18Z)-3-Oxotetracosapentaenoyl-CoA (R07953, EC 2.3.1.16, 2.3.1.176). Catalysed by acetyl-CoA acyltransferase 1: acaa1.L; sterol carrier protein 2: scp2.L.

Fatty acid biosynthesis, initiation (module M00082, complete in this genome):
Step 1: Acetyl-CoA => Malonyl-CoA. ATP + Acetyl-CoA + HCO3- <=> ADP + Orthophosphate + Malonyl-CoA (R00742, EC 6.4.1.2). Catalysed by acetyl-CoA carboxylase / biotin carboxylase 1: acaca.L (108707483), acaca.S (108709507).
Step 2: Malonyl-CoA => Malonyl-[acyl-carrier protein]. Malonyl-CoA + Acyl-carrier protein <=> CoA + Malonyl-[acyl-carrier protein] (R01626, EC 2.3.1.39, 2.3.1.85). Catalysed by [acyl-carrier-protein] S-malonyltransferase: mcat.L (108710717), mcat.S (496310); fatty acid synthase, animal type: fasn.L.
Step 3: From the substrate of step 1: Acetyl-CoA => Acetyl-[acyl-carrier protein]. Acetyl-CoA + Acyl-carrier protein <=> CoA + Acetyl-[acyl-carrier protein] (R01624, EC 2.3.1.85). Catalysed by fatty acid synthase, animal type: fasn.L.
Step 4: Acetyl-[acyl-carrier protein] + Malonyl-[acyl-carrier protein] => Acetoacetyl-[acp]. Reaction R04355 (fasn.L, oxsm.S), as in step 1 of module M00083.

Further reactions:
Hexadecanoic acid => Palmitoyl-CoA. ATP + Hexadecanoic acid + CoA <=> AMP + Palmitoyl-CoA + Diphosphate (R01280, EC 6.2.1.3). Catalysed by long-chain-fatty-acid---CoA ligase: acsl4.S (100174803), acsl5.L (108696002), acsl4.L (108698397), acsl6.L (108710919), acsl3.L (108717083), acsl3.S (108718152), acsl1.L (379352), acsl1.S (380135); long-chain-fatty-acid---CoA ligase: acsbg2.S (108706864), acsbg1.L (108711282), acsbg2.L (379181).
Hexadecanoyl-[acp] => Hexadecanoic acid. Hexadecanoyl-[acp] + H2O <=> Acyl-carrier protein + Hexadecanoic acid (R01706, EC 2.3.1.85). Catalysed by fatty acid synthase, animal type: fasn.L.
Hexadecanoyl-[acp] => 3-Oxostearoyl-[acp]. Hexadecanoyl-[acp] + Malonyl-[acyl-carrier protein] <=> 3-Oxostearoyl-[acp] + Acyl-carrier protein + CO2 (R07762, EC 2.3.1.179, 2.3.1.199). Catalysed by 3-oxoacyl-[acyl-carrier-protein] synthase II: oxsm.S; elongation of very long chain fatty acids protein 6: elovl3.L (108696247), elovl3.S (108697499), elovl6.S (108706706), elovl6.L (108710167).
Palmitoyl-CoA => Hexadecanoic acid. Palmitoyl-CoA + H2O <=> CoA + Hexadecanoic acid (R01274, EC 3.1.2.22). Catalysed by palmitoyl-protein thioesterase: ppt1.S (100036952), ppt1.L (100037210), ppt2.L (379689), ppt2l.L (444228).
Palmitoyl-CoA => 3-Oxostearoyl-CoA. Malonyl-CoA + Palmitoyl-CoA <=> 3-Oxostearoyl-CoA + CoA + CO2 (R07758, EC 2.3.1.199). Catalysed by elongation of very long chain fatty acids protein 6: elovl3.L, elovl3.S, elovl6.S, elovl6.L.
3-Oxostearoyl-CoA => 3-Hydroxyoctadecanoyl-CoA. 3-Oxostearoyl-CoA + NADPH + H+ <=> 3-Hydroxyoctadecanoyl-CoA + NADP+ (R07759, EC 1.1.1.330). Catalysed by 17beta-estradiol 17-dehydrogenase / very-long-chain 3-oxoacyl-CoA reductase: 108711776, hsd17b12.S (379747), XB5863530.L (444506), hsd17b12.L (495218).
3-Hydroxyoctadecanoyl-CoA => (2E)-Octadecenoyl-CoA. 3-Hydroxyoctadecanoyl-CoA <=> (2E)-Octadecenoyl-CoA + H2O (R07760, EC 4.2.1.134). Catalysed by very-long-chain (3R)-3-hydroxyacyl-CoA dehydratase: hacd3.L (108711496), hacd3.S (108712807), 108713839, hacd1.S (108719872), hacd2.S (446806), hacd2.L (447050), hacd1.L (494792).
(2E)-Octadecenoyl-CoA => Stearoyl-CoA. (2E)-Octadecenoyl-CoA + NADPH + H+ <=> Stearoyl-CoA + NADP+ (R07761, EC 1.3.1.93). Catalysed by very-long-chain enoyl-CoA reductase: tecrl2.L (108713542), tecr.L (380153), tecr.S (444160).
Links Stearoyl-CoA and Oleoyl-CoA. Stearoyl-CoA + 2 Ferrocytochrome b5 + Oxygen + 2 H+ <=> Oleoyl-CoA + 2 Ferricytochrome b5 + 2 H2O (R02222, EC 1.14.19.1). Catalysed by stearoyl-CoA desaturase (Delta-9 desaturase): scd.L (100037114), scd.S (447633).
Linoleoyl-CoA => gamma-Linolenoyl-CoA. Linoleoyl-CoA + 2 Ferrocytochrome b5 + Oxygen + 2 H+ <=> gamma-Linolenoyl-CoA + 2 Ferricytochrome b5 + 2 H2O (R03814, EC 1.14.19.3). Catalysed by acyl-CoA 6-desaturase (Delta-6 desaturase): fads2.S (399058), fads2.L (446688).
(9Z,12Z,15Z)-Octadecatrienoyl-CoA => (6Z,9Z,12Z,15Z)-Octadecatetraenoyl-CoA. (9Z,12Z,15Z)-Octadecatrienoyl-CoA + 2 Ferrocytochrome b5 + Oxygen + 2 H+ <=> (6Z,9Z,12Z,15Z)-Octadecatetraenoyl-CoA + 2 Ferricytochrome b5 + 2 H2O (R07933, EC 1.14.19.3). Catalysed by acyl-CoA 6-desaturase (Delta-6 desaturase): fads2.S, fads2.L.
Oleoyl-CoA => (6Z,9Z)-Octadecadienoyl-CoA. Oleoyl-CoA + 2 Ferrocytochrome b5 + Oxygen + 2 H+ <=> (6Z,9Z)-Octadecadienoyl-CoA + 2 Ferricytochrome b5 + 2 H2O (R12167, EC 1.14.19.3). Catalysed by acyl-CoA 6-desaturase (Delta-6 desaturase): fads2.S, fads2.L.
L-Palmitoylcarnitine => Palmitoyl-CoA. Palmitoyl-CoA + L-Carnitine <=> CoA + L-Palmitoylcarnitine (R01923, EC 2.3.1.21). Catalysed by carnitine O-palmitoyltransferase 1, liver isoform: cpt1al.S (108697831), cpt1a.L (108713843), cpt1a.S (108715191), cpt1al.L (379393); carnitine O-palmitoyltransferase 2: cpt2.L (108714327), cpt2.S (379893); carnitine O-palmitoyltransferase 1, muscle isoform: cpt1b.L (495682).
(9Z,12Z,15Z,18Z,21Z)-Tetracosapentaenoyl-CoA => (6Z,9Z,12Z,15Z,18Z,21Z)-Tetracosahexaenoyl-CoA. (9Z,12Z,15Z,18Z,21Z)-Tetracosapentaenoyl-CoA + 2 Ferrocytochrome b5 + Oxygen + 2 H+ <=> (6Z,9Z,12Z,15Z,18Z,21Z)-Tetracosahexaenoyl-CoA + 2 Ferricytochrome b5 + 2 H2O (R11110, EC 1.14.19.3). Catalysed by acyl-CoA 6-desaturase (Delta-6 desaturase): fads2.S, fads2.L.
(9Z,12Z,15Z,18Z)-Tetracosatetraenoyl-CoA => (6Z,9Z,12Z,15Z,18Z)-Tetracosapentaenoyl-CoA. (9Z,12Z,15Z,18Z)-Tetracosatetraenoyl-CoA + 2 Ferrocytochrome b5 + Oxygen + 2 H+ <=> (6Z,9Z,12Z,15Z,18Z)-Tetracosapentaenoyl-CoA + 2 Ferricytochrome b5 + 2 H2O (R11111, EC 1.14.19.3). Catalysed by acyl-CoA 6-desaturase (Delta-6 desaturase): fads2.S, fads2.L.
Icosenoyl-CoA => (8Z,11Z)-Icosadienoyl-CoA. Icosenoyl-CoA + 2 Ferrocytochrome b5 + Oxygen + 2 H+ <=> (8Z,11Z)-Icosadienoyl-CoA + 2 Ferricytochrome b5 + 2 H2O (R12168, EC 1.14.19.3). Catalysed by acyl-CoA 6-desaturase (Delta-6 desaturase): fads2.S, fads2.L.
(8Z,11Z)-Icosadienoyl-CoA => (5Z,8Z,11Z)-Icosatrienoyl-CoA. (8Z,11Z)-Icosadienoyl-CoA + 2 Ferrocytochrome b5 + Oxygen + 2 H+ <=> (5Z,8Z,11Z)-Icosatrienoyl-CoA + 2 Ferricytochrome b5 + 2 H2O (R12169, EC 1.14.19.44). Catalysed by acyl-CoA (8-3)-desaturase (Delta-5 desaturase): fads1.L (108713836), fads1.S (108715199).
(11Z,14Z,17Z)-Icosatrienoyl-CoA => (8Z,11Z,14Z,17Z)-Icosatetraenoyl-CoA. (11Z,14Z,17Z)-Icosatrienoyl-CoA + 2 Ferrocytochrome b5 + Oxygen + 2 H+ <=> (8Z,11Z,14Z,17Z)-Icosatetraenoyl-CoA + 2 Ferricytochrome b5 + 2 H2O (R12170, EC 1.14.19.3). Catalysed by acyl-CoA 6-desaturase (Delta-6 desaturase): fads2.S, fads2.L.
(8Z,11Z,14Z,17Z)-Icosatetraenoyl-CoA => (5Z,8Z,11Z,14Z,17Z)-Icosapentaenoyl-CoA. (8Z,11Z,14Z,17Z)-Icosatetraenoyl-CoA + 2 Ferrocytochrome b5 + Oxygen + 2 H+ <=> (5Z,8Z,11Z,14Z,17Z)-Icosapentaenoyl-CoA + 2 Ferricytochrome b5 + 2 H2O (R11060, EC 1.14.19.44). Catalysed by acyl-CoA (8-3)-desaturase (Delta-5 desaturase): fads1.L, fads1.S.
(11Z,14Z)-Icosadienoyl-CoA => 8,11,14-Eicosatrienoyl-CoA. (11Z,14Z)-Icosadienoyl-CoA + 2 Ferrocytochrome b5 + Oxygen + 2 H+ <=> 8,11,14-Eicosatrienoyl-CoA + 2 Ferricytochrome b5 + 2 H2O (R12171, EC 1.14.19.3). Catalysed by acyl-CoA 6-desaturase (Delta-6 desaturase): fads2.S, fads2.L.
8,11,14-Eicosatrienoyl-CoA => Arachidonyl-CoA. 8,11,14-Eicosatrienoyl-CoA + 2 Ferrocytochrome b5 + Oxygen + 2 H+ <=> Arachidonyl-CoA + 2 Ferricytochrome b5 + 2 H2O (R11059, EC 1.14.19.44). Catalysed by acyl-CoA (8-3)-desaturase (Delta-5 desaturase): fads1.L, fads1.S.
Malonate => Malonyl-CoA. ATP + Malonate + CoA <=> AMP + Diphosphate + Malonyl-CoA (R12300, EC 6.2.1.76, 6.2.1.-). Catalysed by malonyl-CoA/methylmalonyl-CoA synthetase: acsf3.S (444743).

Other genes on the map:
elovl2.S (108704446): elongation of very long chain fatty acids protein 2 [K10205; EC 2.3.1.199]
elovl2.L (447388): ELOVL fatty acid elongase 2 L homeolog [K10205; EC 2.3.1.199]
elovl5.L (734710): uncharacterized protein LOC734710 [K10244; EC 2.3.1.199]
elovl5.S (734950): elongation of very long chain fatty acids protein 5 [K10244; EC 2.3.1.199]
elovl1.L (379510): uncharacterized protein LOC379510 [K10247; EC 2.3.1.199]
elovl1.S (380063): elongation of very long chain fatty acids-like 1 [K10247; EC 2.3.1.199]
elovl4.S (108717990): elongation of very long chain fatty acids protein 4 [K10249; EC 2.3.1.199]
MGC115163.L (734428): uncharacterized protein LOC734428 [K10249; EC 2.3.1.199]
elovl7.L (398440): ELOVL fatty acid elongase 7 L homeolog [K10250; EC 2.3.1.199]
elovl7.S (432300): uncharacterized protein LOC432300 [K10250; EC 2.3.1.199]
hsd17b8.S (108700217): estradiol 17-beta-dehydrogenase 8 [K13370; EC 1.1.1.62, 1.1.1.239]

Modules complete in this genome:
beta-Oxidation, acyl-CoA synthesis (M00086)
Fatty acid elongation in endoplasmic reticulum (M00415)
Fatty acid biosynthesis, initiation (M00082)
Fatty acid biosynthesis, elongation (M00083)
Fatty acid elongation in mitochondria (M00085)
beta-Oxidation (M00087)
beta-Oxidation, peroxisome, VLCFA (M00861)
Fatty acid biosynthesis in mitochondria, animals (M00873)
